pyruvate fermentation to ethanol II in an organism or community that the file does not name
Subsystem of bsubtilis (hollowjellyfish0405/GEM-Analysis-gapseq-AlphaGEM-Zebrafish), a genome-scale metabolic model of an organism or community that the file does not name. It holds 18 reactions and 12 genes.

- H+ + Pyruvate + TPP => CO2 + 2-Hydroxyethyl-ThPP in the cytosol. pyruvate:thiamin diphosphate acetaldehydetransferase (decarboxylating) (EC 1.2.4.1), encoded by (sp_O31404_O31404 or sp_P37251_P37251 or sp_P96591_P96591 or sp_Q04789_Q04789) and (sp_O34591_O34591 or sp_P21882_P21882 or sp_P37252_P37252 or sp_P37941_P37941).
- NAD + Ethanol <=> H+ + NADH + Acetaldehyde in the cytosol. Ethanol:NAD+ oxidoreductase (EC 1.1.1.1), encoded by sp_C0SPA5_C0SPA5 or sp_P71017_P71017.
- NAD + Glycerol <=> H+ + NADH + D-Glyceraldehyde in the cytosol. Glycerol:NAD+ oxidoreductase (EC 1.1.1.21, 1.1.1.139), encoded by sp_C0SPA5_C0SPA5 or sp_O32210_O32210 or sp_O34678_O34678 or sp_P71017_P71017.
- NAD + Retinol <=> H+ + NADH + Retinal in the cytosol. Retinol:NAD+ oxidoreductase (EC 1.1.1.1), encoded by sp_C0SPA5_C0SPA5 or sp_P71017_P71017.
- H+ + NADH + Propanal <=> NAD + Optal in the cytosol. Propane-1,3-diol:NAD+ 1-oxidoreductase (EC 1.1.1.202), encoded by sp_C0SPA5_C0SPA5 or sp_P71017_P71017.
- NAD + 2-phenylethanol <=> H+ + NADH + alpha-Tolualdehyde in the cytosol. Phenylethylalcohol:NAD+ oxidoreductase (EC 1.1.1.1), encoded by sp_C0SPA5_C0SPA5 or sp_P71017_P71017.
- NAD + Tyrosol <=> H+ + NADH + 4-Hydroxyphenylacetaldehyde in the cytosol. 4-Hydroxyphenylethanol:NAD+ oxidoreductase (EC 1.1.1.1), encoded by sp_C0SPA5_C0SPA5 or sp_P71017_P71017.
- NAD + 5beta-Cholestane-3alpha,7alpha,26-triol <=> H+ + NADH + 3alpha,7alpha-Dihydroxy-5beta-cholestan-26-al in the cytosol. rxn03282 (EC 1.1.1.1), encoded by sp_C0SPA5_C0SPA5 or sp_P71017_P71017.
- NAD + 3,4-Dihydroxyphenylethyleneglycol <=> H+ + NADH + 3,4-Dihydroxymandelaldehyde in the cytosol. 3,4-Dihydroxyphenylethyleneglycol:NAD+ oxidoreductase (EC 1.1.1.1), encoded by sp_C0SPA5_C0SPA5 or sp_P71017_P71017.
- NAD + Isoamyl alcohol <=> H+ + NADH + 3-Methylbutanal in the cytosol. 3-Methylbutanol:NAD(P) oxidoreductase (EC 1.1.1.1), encoded by sp_C0SPA5_C0SPA5 or sp_P71017_P71017.
- NAD + 1-Naphthalenemethanol <=> H+ + NADH + 1-Naphthaldehyde in the cytosol. 1-hydroxymethylnaphthalene:NAD+ oxidoreductase (EC 1.1.1.1), encoded by sp_C0SPA5_C0SPA5 or sp_P71017_P71017.
- NAD + (2-Naphthyl)methanol <=> H+ + NADH + 2-Naphthaldehyde in the cytosol. (2-naphthyl)methanol:NAD+ oxidoreductase (EC 1.1.1.1), encoded by sp_C0SPA5_C0SPA5 or sp_P71017_P71017.
- H+ + NADH + Chloral hydrate => H2O + NAD + Trichloroethanol in the cytosol. Trichloroethanol:NAD+ oxidoreductase (EC 1.1.1.1), encoded by sp_C0SPA5_C0SPA5 or sp_P71017_P71017.
- H+ + NADH + Aldophosphamide <=> NAD + Alcophosphamide in the cytosol. alcophosphamide:NAD+ oxidoreductase (EC 1.1.1.1), encoded by sp_C0SPA5_C0SPA5 or sp_P71017_P71017.
- NAD + 2-Phenyl-1,3-propanediol monocarbamate <=> H+ + NADH + 3-Carbamoyl-2-phenylpropionaldehyde in the cytosol. 2-phenyl-1,3-propanediol monocarbamate:NAD+ oxidoreductase (EC 1.1.1.1), encoded by sp_C0SPA5_C0SPA5 or sp_P71017_P71017.
- NAD + 4-Hydroxy-5-phenyltetrahydro-1,3-oxazin-2-one <=> H+ + NADH + 5-Phenyl-1,3-oxazinane-2,4-dione in the cytosol. 4-hydroxy-5-phenyltetrahydro-1,3-oxazin-2-one:NAD+ oxidoreductase (EC 1.1.1.1), encoded by sp_C0SPA5_C0SPA5 or sp_P71017_P71017.
- NAD + trans-3-Chloro-2-propene-1-ol <=> H+ + NADH + 3-Chloroallyl aldehyde in the cytosol. trans-3-Chloro-2-propene-1-ol:NAD+ oxidoreductase (EC 1.1.1.1), encoded by sp_C0SPA5_C0SPA5 or sp_P71017_P71017.
- NAD + cis-3-Chloro-2-propene-1-ol <=> H+ + NADH + cis-3-Chloroallyl aldehyde in the cytosol. cis-3-Chloro-2-propene-1-ol:NAD+ oxidoreductase (EC 1.1.1.1), encoded by sp_C0SPA5_C0SPA5 or sp_P71017_P71017.